Riboflavin metabolism in an organism or community that the file does not name
Subsystem of 1496.5982.PATRIC.KEGGprot.bhi (csbl/cdifficile_diet_interactions), a genome-scale metabolic model of an organism or community that the file does not name. It holds 10 reactions and 15 genes.
The model file names no subsystems; reactions are grouped by the subsystem or pathway that their identifiers have in BiGG, VMH, KEGG or MetaCyc, so a group may be only a fragment of its pathway.
The model names genes by KEGG entries, such as bha:BH0497. These are probably homologs, not this organism's own genes.

- 5-Amino-6--5-phosphoribitylaminouracil + H2O → 4--1-D-Ribitylamino-5-aminouracil + Phosphate in the cytosol. 5-amino-6-(5-phosphoribitylamino)uracil phosphatase (EC 3.1.3.-, 3.1.3.104), encoded by bha:BH0497 or fpd:CTM68_09610 or ebm:SG0102_09960 or sje:AAV35_001515 or erm:EYR00_04730 or bso:BSNT_06749.
- 3-4-dihydroxy-2-butanone4-phosphate + 4--1-D-Ribitylamino-5-aminouracil → 6-7-Dimethyl-8--1-D-ribityllumazine + 2 H2O + Phosphate + H+ in the cytosol. 5-amino-6-(D-ribitylamino)uracil butanedionetransferase (EC 2.5.1.78), encoded by cdf:CD630_16970.
- H+ + 2 6-7-Dimethyl-8--1-D-ribityllumazine → Riboflavin + 4--1-D-Ribitylamino-5-aminouracil in the cytosol. 6,7-Dimethyl-8-(1-D-ribityl)lumazine:6,7-dimethyl-8-(1-D-ribityl) (EC 2.5.1.9), encoded by cdf:CD630_16990.
- Riboflavin + ATP ⇌ ADP + FMN in the cytosol. ATP:riboflavin 5'-phosphotransferase (EC 2.7.1.26), encoded by cdf:CD630_13150 or sbr:SY1_23010 or fsa:C5Q98_01020 or fpla:A4U99_08190.
- ATP + FMN → FAD + PPi in the cytosol. ATP:FMN adenylyltransferase (EC 2.7.7.2), encoded by cdf:CD630_13150 or sbr:SY1_23010 or fsa:C5Q98_01020 or fpla:A4U99_08190.
- H2O + FMN → Phosphate + H+ + Riboflavin in the cytosol. Fmn Hydrolase (EC 3.1.3.-, 3.1.3.102, 3.1.3.2), encoded by ebm:SG0102_09960 or erm:EYR00_04730.
- 3 H2O + GTP → 2,5-Diamino-6-(5'-phosphoribosylamino)-4-pyrimidineone + PPi + Formate + 3 H+ in the cytosol. GTP 7,8-8,9-dihydrolase (diphosphate-forming) (EC 3.5.4.25), encoded by arn:CGK93_10245 or cdf:CD630_16980.
- H2O + H+ + 2,5-Diamino-6-(5'-phosphoribosylamino)-4-pyrimidineone → 5-Amino-6--5-phosphoribosylaminouracil + NH3 in the cytosol. 2,5-Diamino-6-hydroxy-4-(5-phosphoribosylamino)-pyrimidine 2-aminohydrolase (EC 3.5.4.26), encoded by cdf:CD630_17000.
- NADP + 5-Amino-6--5-phosphoribitylaminouracil ⇌ NADPH + H+ + 5-Amino-6--5-phosphoribosylaminouracil in the cytosol. 5-Amino-6-(5-Phosphoribitylamino)Uracil:Nadp+ 1'-Oxidoreductase (EC 1.1.1.193), encoded by cdf:CD630_17000.
- D-Ribulose5-phosphate → Formate + H+ + 3-4-dihydroxy-2-butanone4-phosphate in the cytosol. 3,4-Dihydroxy-2-butanone 4-phosphate synthase (EC 4.1.99.12), encoded by cdf:CD630_16980.

Genes: cdf:CD630_13150, sbr:SY1_23010, fsa:C5Q98_01020, fpla:A4U99_08190, bha:BH0497, fpd:CTM68_09610, ebm:SG0102_09960, sje:AAV35_001515, erm:EYR00_04730, bso:BSNT_06749, cdf:CD630_16970, arn:CGK93_10245, cdf:CD630_16980, cdf:CD630_16990, cdf:CD630_17000